One subsystem of Genome-scale model of Yarrowia lipolytica W29 (yhong075-sketch/iyali26_gem), a genome-scale metabolic model of Yarrowia lipolytica: 11 reactions and 20 genes.

reaction | equation | compartment | EC | gene rule | PMID
alpha 1,2-mannosyltransferase | beta-D-mannosyldiacetylchitobiosyldiphosphodolichol + GDP-alpha-D-mannose => alpha-D-mannosyl-beta-D-mannosyldiacetylchitobiosyldiphosphodolichol + GDP + H+_p+1 | Golgi apparatus | 2.4.1.132, 2.4.1.131, 2.4.1.257 | COBRAProtein159 or COBRAProtein157 or COBRAProtein155 or YALI1_B02637g or YALI1_E02413g or YALI1_F33246g | -
beta-1,4 mannosyltransferase | GDP-alpha-D-mannose + N,N'-diacetylchitobiosyldiphosphodolichol => GDP + beta-D-mannosyldiacetylchitobiosyldiphosphodolichol | cytoplasm | 2.4.1.142 | COBRAProtein209 | -
dolichol kinase | CTP + dolichol => H+_p+1 + CDP + dolichyl phosphate | cytoplasm | 2.7.1.108 | YALI1_E22718g | -
dolichyl-phosphate D-mannosyltransferase | GDP-alpha-D-mannose [cytoplasm] + dolichyl phosphate [cytoplasm] => GDP [cytoplasm] + dolichyl D-mannosyl phosphate [endoplasmic reticulum] | several | 2.4.1.83, 2.4.1.-, 2.4.1.32 | YALI1_D08050g and YALI1_B07538g and COBRAProtein288 | -
dolichyl-phosphate-mannose--protein mannosyltransferase | dolichyl D-mannosyl phosphate => H+_p+1 + dolichyl phosphate + mannan | endoplasmic reticulum | 2.4.1.109 | YALI1_C32184g or COBRAProtein292 or YALI1_E18121g or YALI1_D13201g | -
GDPmannose:dolichyl-phosphate O-beta-D-mannosyltransferase | dolichyl phosphate + GDP-mannose => dolichyl D-mannosyl phosphate + GDP | endoplasmic reticulum | 2.4.1.83 | YALI1_D08050g and YALI1_B07538g and COBRAProtein288 | -
UDP-N-Acetyl-D-glucosamine:dolichyl-phosphate N-Acetyl-D-glucosamine phosphotransferase | dolichyl phosphate + UDP-N-acetyl-D-glucosamine <=> UMP + N-acetyl-D-glucosaminyldiphosphodolichol | endoplasmic reticulum | 2.7.8.15 | YALI1_B21618g | -
UDP-N-Acetyl-D-glucosamine:N-acetyl-D-glucosaminyl diphosphodolichol N-acetyl-D-glucosaminyltransferase | UDP-N-acetyl-D-glucosamine + N-acetyl-D-glucosaminyldiphosphodolichol => UDP + N,N-diacetylrhitobiosyldiphosphodolichol | endoplasmic reticulum | 2.4.1.141 | COBRAProtein1015 or YALI1_E39395g | -
UDPglucose:dolichyl-phosphate beta-D-glucosyltransferase | dolichyl phosphate + UDP-glucose <=> UDP + Dolichyl beta-D-glucosyl phosphate | endoplasmic reticulum | 2.4.1.117 | YALI1_D07696g | -
Dolichyl-diphosphate phosphohydrolase | H2O + Dolichyl diphosphate => 3 H+_p+1 + phosphate + dolichyl phosphate | cytoplasm | 3.6.1.43 | YALI1_D26639g | -
Dolichyl-diphosphate phosphohydrolase | H2O + Dolichyl diphosphate => 3 H+_p+1 + dolichyl phosphate + phosphate | endoplasmic reticulum | 3.6.1.43 | YALI1_D26639g | -

Subsystem: N-Glycan biosynthesis